Glycine and Serine Metabolism in Achromobacter xylosoxidans
Subsystem of Achromobacter xylosoxidans GCA_001813885.1 (cristalzucsd/Achromobacter_xylosoxidans), a genome-scale metabolic model of Achromobacter xylosoxidans. It holds 18 reactions and 31 genes.
The model file names no subsystems; reactions are grouped by the subsystem or pathway that their identifiers have in BiGG, VMH, KEGG or MetaCyc, so a group may be only a fragment of its pathway.

1. L-threonine dehydrogenase (THRD), EC 1.1.1.103
   L-Threonine + NAD+ => H+ + L-2-Amino-3-oxobutanoate + NADH  (cytoplasm)
   Genes: G_OFQ43664__46__1

2. Glycine C-acetyltransferase (GLYAT), EC 2.3.1.29, 2.3.1.37
   Acetyl-CoA + Glycine <=> L-2-Amino-3-oxobutanoate + CoA  (cytoplasm)
   Genes: G_OFQ39983__46__1

3. Glycerate kinase (GLYCK2), EC 2.7.1.31, 2.7.1.165
   ATP + (R)-Glycerate => D-Glycerate 2-phosphate + H+ + ADP  (cytoplasm)
   Genes: G_OFQ38876__46__1

4. (S)-alpha-hydroxyglutarate dehydrogenase (AHGDx), EC 1.1.1.272, 1.1.1.399
   NAD+ + (S)-2-Hydroxyglutarate <=> 2-Oxoglutarate + H+ + NADH  (cytoplasm)
   Genes: G_OFQ50956__46__1

5. (R)-alpha-hydroxyglutarate dehydrogenase (ARHGDx)
   NAD+ + (R)-2-Hydroxyglutarate <=> 2-Oxoglutarate + H+ + NADH  (cytoplasm)
   Genes: G_OFQ50956__46__1

6. Phospho-L-serine phosphatase (periplasmic) (PSP_Lpp), EC 3.1.3.3
   H2O + O-Phospho-L-serine => L-Serine + Phosphate  (periplasm)
   Genes: G_OFQ42050__46__1 or G_OFQ48376__46__1 or G_OFQ46085__46__1

7. N-methyltryptophan oxidase (MTRPOX), EC 1.5.3.2
   O2 + N-Methyltryptophan + H2O => Formaldehyde + L-Tryptophan + Hydrogen peroxide  (cytoplasm)
   Genes: G_OFQ40462__46__1 or G_OFQ40484__46__1 or G_OFQ39294__46__1 or G_OFQ46526__46__1

8. Phosphoglycerate dehydrogenase (PGCD), EC 1.1.1.95
   3-Phospho-D-glycerate + NAD+ => H+ + NADH + 3-Phosphohydroxypyruvate  (cytoplasm)
   Genes: G_OFQ40486__46__1 or G_OFQ50848__46__1 or G_OFQ50971__46__1 or G_OFQ50956__46__1 or G_OFQ44109__46__1 or G_OFQ45139__46__1 or G_OFQ46216__46__1 or G_OFQ48058__46__1 or G_OFQ49643__46__1 or G_OFQ49518__46__1

9. Phosphoserine transaminase (PSERT), EC 2.6.1.52
   L-Glutamate + 3-Phosphohydroxypyruvate => 2-Oxoglutarate + O-Phospho-L-serine  (cytoplasm)
   Genes: G_OFQ49124__46__1

10. Phosphoserine phosphatase (L-serine) (PSP_L), EC 3.1.3.3
   O-Phospho-L-serine + H2O => L-Serine + Phosphate  (cytoplasm)
   Genes: G_OFQ42050__46__1 or G_OFQ48376__46__1 or G_OFQ46085__46__1

11. L-serine deaminase (SERD_L), EC 4.3.1.15, 4.3.1.19, 4.3.1.17
   L-Serine => Ammonium + Pyruvate  (cytoplasm)
   Genes: G_OFQ48845__46__1 or G_OFQ39284__46__1

12. Glycine hydroxymethyltransferase, reversible (GHMT2r), EC 2.1.2.1
   L-Serine + 5,6,7,8-Tetrahydrofolate <=> 5,10-Methylenetetrahydrofolate + H2O + Glycine  (cytoplasm)
   Genes: G_OFQ43860__46__1 or G_OFQ43860__46__1

13. 4-hydroxy-L-threonine aldolase (4HTHRA)
   4-Hydroxy-L-threonine <=> Glycine + Glycolaldehyde  (cytoplasm)
   Genes: G_OFQ48423__46__1

14. L-serine dehydrogenase (LSERDHr), EC 1.1.1.276
   L-Serine + NADP+ <=> H+ + 2-Aminomalonate semialdehyde + NADPH  (cytoplasm)
   Genes: G_OFQ43464__46__1

15. D-serine dehydrogenase (DSERDHr)
   NADP+ + D-Serine <=> H+ + 2-Aminomalonate semialdehyde + NADPH  (cytoplasm)
   Genes: G_OFQ50880__46__1

16. D-serine deaminase (SERD_D), EC 4.3.1.18
   D-Serine => Ammonium + Pyruvate  (cytoplasm)
   Genes: G_OFQ48811__46__1

17. S-2-hydroxyglutarate oxidase (SHGO)
   O2 + (S)-2-Hydroxyglutarate => 2-Oxoglutarate + Hydrogen peroxide  (cytoplasm)
   Genes: G_OFQ42024__46__1

18. Sarcosine oxidase (SARCOX), EC 1.5.3.1
   O2 + H2O + Sarcosine => Formaldehyde + Glycine + Hydrogen peroxide  (cytoplasm)
   Genes: G_OFQ40461__46__1 or G_OFQ40483__46__1